A KEGG organism pathway
Organism: Klebsiella michiganensis RC10 (Prokaryotes > Bacteria > Enterobacteria > Klebsiella)
Derived from the reference map by orthology, which does not show that the pathway is active here.

Reactions
* Daidzin => Daidzein. Daidzin + H2O <=> Daidzein + beta-D-Glucose (R13051, EC 3.2.1.21). Catalysed by beta-glucosidase: VW41_12210, VW41_06370.
* Genistin => Genistein. Genistin + H2O <=> Genistein + beta-D-Glucose (R13052, EC 3.2.1.21). Catalysed by beta-glucosidase: VW41_12210, VW41_06370.
* Isoquercitrin => Quercetin. Isoquercitrin + H2O <=> Quercetin + beta-D-Glucose (R13065, EC 3.2.1.21). Catalysed by beta-glucosidase: VW41_12210, VW41_06370.
* Naringenin 7-O-beta-D-glucoside => Naringenin. Naringenin 7-O-beta-D-glucoside + H2O <=> Naringenin + beta-D-Glucose (R13081, EC 3.2.1.21). Catalysed by beta-glucosidase: VW41_12210, VW41_06370.

The pathway described above: Degradation of flavonoids - Klebsiella michiganensis RC10
KEGG pathway kmi00946
Class: Metabolism > Biosynthesis of other secondary metabolites
